Organism: Saccharomyces cerevisiae S288C
Source: YMDB

Proteins
Probable 1-acyl-sn-glycerol-3-phosphate acyltransferase (SLC1, YDL052C, P33333); Glycerol-3-phosphate O-acyltransferase 1 (GPT1, YBL011W, P32784); Glycerol-3-phosphate O-acyltransferase 2 (GPT2, YKR067W, P36148); Lysophospholipid acyltransferase (ALE1, YOR175C, Q08548); CDP-diacylglycerol--glycerol-3-phosphate 3-phosphatidyltransferase (PGS1, YCL004W, P25578); Phosphatidate cytidylyltransferase (CDS1, YBR029C, P38221); Cardiolipin synthase (CRD1, YDL142C, Q07560); Lipase 5 (TGL5, YOR081C, Q12043); Lipase 4 (TGL4, YKR089C, P36165); Phosphatidylglycerophosphatase GEP4, mitochondrial (GEP4, YHR100C, P38812); Taz1p (N1NWI7); Cld1p (N1P9W4); Mitochondrial distribution and morphology protein 35 (MDM35, YKL053C-A, O60200); Mitochondrial distribution and morphology protein 10 (MDM10, YAL010C, P18409); Maintenance of mitochondrial morphology protein 1 (MMM1, YLL006W, P41800); Mitochondrial distribution and morphology protein 34 (MDM34, YGL219C, P53083); Phosphatidate cytidylyltransferase, mitochondrial (TAM41, YGR046W, P53230); Protein UPS1, mitochondrial (UPS1, YLR193C, Q05776); Lysophosphatidic acid:oleoyl-CoA acyltransferase 1 (LOA1, YPR139C, Q06508); Mitochondrial distribution and morphology protein 12 (MDM12, YOL009C, Q92328)

Metabolites
Coenzyme A; Glycerol 3-phosphate; Pyrophosphate; LPA(16:0/0:0); Cytidine triphosphate; Palmityl-CoA; Dihydroxyacetone phosphate; Cytidine monophosphate; NADPH; NADP; hexadec-2-enoyl-CoA; palmitoyl-CoA; hydron; water; phosphate; PA(16:0/16:1(9Z)); CL(15:1(9Z)/15:1(11Z)/16:1(11Z)/18:1(11Z)); 1-MLCL(0:0/16:0/16:0/16:0); 2-MLCL(16:0/16:0/16:0/0:0); CDP-DG(15:1(9Z)/15:1(11Z)); CDP-DG(16:1(11Z)/18:1(11Z)); PA(15:1(9Z)/15:1(11Z)); PGP(15:1(9Z)/15:1(11Z)); PG(15:1(9Z)/15:1(11Z)); Glycerone phosphate

Reactions of these enzymes among the pathway's metabolites
1. PA(15:1(9Z)/15:1(11Z)) + Hydrogen Ion + Cytidine triphosphate => Pyrophosphate + CDP-DG(15:1(9Z)/15:1(11Z)); enzyme: Phosphatidate cytidylyltransferase (CDS1), Phosphatidate cytidylyltransferase, mitochondrial (TAM41)
2. CDP-DG(15:1(9Z)/15:1(11Z)) + Glycerol 3-phosphate => PGP(15:1(9Z)/15:1(11Z)) + Hydrogen Ion + Cytidine monophosphate; enzyme: CDP-diacylglycerol--glycerol-3-phosphate 3-phosphatidyltransferase (PGS1)
3. PGP(15:1(9Z)/15:1(11Z)) + Water => Phosphate + PG(15:1(9Z)/15:1(11Z)); enzyme: Phosphatidylglycerophosphatase GEP4, mitochondrial (GEP4)
4. PG(15:1(9Z)/15:1(11Z)) + CDP-DG(16:1(11Z)/18:1(11Z)) => Cytidine monophosphate + Hydrogen Ion + CL(15:1(9Z)/15:1(11Z)/16:1(11Z)/18:1(11Z)); enzyme: Cardiolipin synthase (CRD1)
5. CL(15:1(9Z)/15:1(11Z)/16:1(11Z)/18:1(11Z)) => 1-MLCL(0:0/16:0/16:0/16:0); enzyme: Cld1p (N1P9W4)
6. 2-MLCL(16:0/16:0/16:0/0:0) => CL(15:1(9Z)/15:1(11Z)/16:1(11Z)/18:1(11Z)); enzyme: Taz1p (N1NWI7)

Pathway: Cardiolipin Biosynthesis CL(15:1(9Z)/15:1(11Z)/16:1(11Z)/18:1(11Z)) (PW012140)